Reactions with no subsystem in Bacillus cereus ATCC 14579
Subsystem of AGORA2 Bacillus cereus ATCC 14579, a genome-scale metabolic model of Bacillus cereus ATCC 14579, version 2.01. It holds 28 reactions and 86 genes.

1. ATP synthase (four protons for one ATP), EC 3.6.3.14
   ADP [cytosol] + 4 H+ [extracellular space] + phosphate [cytosol] -> ATP [cytosol] + H2O [cytosol] + 3 H+ [cytosol]
   Genes: unknown genes and BC5309 and unknown gene and BC5308 and BC5307 and (BC5313 or BC0977 or BC4763 or BC3354) and BC5305 and BC5306

2. cytochrome oxidase bd (ubiquinol-8: 2 protons), EC 1.10.3.14
   2 H+ [cytosol] + 0.5 O2 [cytosol] + Ubiquinol-8 [cytosol] -> H2O [cytosol] + 2 H+ [extracellular space] + Ubiquinone-8 [cytosol]
   Genes: ((NP_834494.1 or NP_834887.1 or BC4792 or NP_831708.1 or BC1938 or BC5224) and (NP_831709.1 or NP_833698.1 or BC1939 or BC5225 or BC4793 or BC3979 or NP_834495.1 or NP_834888.1)) or unknown genes and (BC4518 or NP_834227.1) and unknown genes and (NP_831711.1 or BC1940) and unknown genes and (BC1941 or NP_831710.1) and unknown gene)

3. menaquinol oxidase (7:2 protons), EC 1.10.3.12
   4 H+ [cytosol] + Menaquinol 7 [cytosol] + 0.5 O2 [cytosol] -> H2O [cytosol] + 4 H+ [extracellular space] + Menaquinone 7 [cytosol]
   Genes: BC0698 and BC0697 and BC0695 and BC0696

4. Cytochrome-c reductase (menaquinol 7: 3 protons), EC 1.10.2.2
   2 Ferricytochrome c [cytosol] + H+ [cytosol] + Menaquinol 7 [cytosol] <-> 2 Ferrocytochrome C [cytosol] + 3 H+ [extracellular space] + Menaquinone 7 [cytosol]
   Genes: BC1524 and BC1522 and BC1523

5. cytochrome-c oxidase (2 protons), EC 1.9.3.1
   2 Ferrocytochrome C + 2 H+ + 0.5 O2 -> 2 Ferricytochrome c + H2O  (cytosol)
   Genes: (NP_833663.1 or BC3944) or BC3941 or (BC3943 or NP_833662.1) or (NP_833661.1 or BC3942)

6. cytochrome-c oxidase (H+/e- = 2), EC 1.9.3.1
   2 Ferrocytochrome C [cytosol] + 6 H+ [cytosol] + 0.5 O2 [cytosol] -> 2 Ferricytochrome c [cytosol] + H2O [cytosol] + 4 H+ [extracellular space]
   Genes: (BC3942 or NP_833661.1) and BC3941 and (NP_833662.1 or BC3943) and (NP_833663.1 or BC3944)

7. FMNH2-dependent monooxygenase, EC 1.14.14.5
   Reduced FMN + Isethionic acid + O2 -> FMN + glycolaldehyde + H2O + H+ + Sulfite  (cytosol)
   Genes: NP_832657.1 or BC2909

8. FMNH2-dependent monooxygenase (methanesulfonate), EC 1.14.14.34, 1.14.14.5, 1.14.14.
   Reduced FMN + methanesulfonate + O2 -> formaldehyde + FMN + H2O + H+ + Sulfite  (cytosol)
   Genes: BC2909 or NP_832657.1

9. FMNH2-dependent monooxygenase (ethanesulfonate)
   ethanesulfonate + Reduced FMN + O2 -> Acetaldehyde + FMN + H2O + H+ + Sulfite  (cytosol)
   Genes: NP_832657.1 or BC2909

10. FMNH2-dependent monooxygenase (butanesulfonate), EC 1.14.14.5
   butanesulfonate + Reduced FMN + O2 -> Butanal + FMN + H2O + H+ + Sulfite  (cytosol)
   Genes: NP_832657.1 or BC2909

11. FMN-dependent monooxygenase (hexanesulfonate)
   Reduced FMN + hexanesulfonate + O2 -> FMN + H2O + H+ + hexanal + Sulfite  (cytosol)
   Genes: NP_832657.1 or BC2909

12. FMNH2-dependent monooxygenase (sulfoacetate)
   Reduced FMN + O2 + sulfoacetate -> FMN + glyoxylate + H2O + H+ + Sulfite  (cytosol)
   Genes: NP_832657.1 or BC2909

13. Fe2 NAD oxidoreductase
   2 Fe2+ + H+ + NAD+ <-> 2 Fe3+ + NADH  (cytosol)
   Genes: BC5044 or BC2011

14. bio1
   0.0079397 10-Formyltetrahydrofolate + 0.0079397 2-Demethylmenaquinone 8 + 0.0079397 5-Methyltetrahydrofolate + 0.0079397 acyl carrier protein + 0.0018061 Peptidoglycan polymer (n subunits) + 0.0079397 Adenosylcobalamin + 0.0018061 Anteisoheptadecanoyllipoteichoic acid (n=24), linked, unsubstituted + 0.0018061 Anteisoheptadecanoyllipoteichoic acid (n=24), linked, N-acetyl-D-glucosamine + 0.0018061 Anteisoheptadecanoyllipoteichoic acid (n=24), linked, D-alanine substituted + 0.0018061 Anteisoheptadecanoyllipoteichoic acid (n=24), linked, glucose substituted + 0.26756 L-alanine + 0.0079397 S-Adenosyl-L-methionine + 0.1934 L-arginine + 0.14833 L-asparagine + 0.14833 L-aspartate + 41.2914 ATP + 0.0079397 calcium(2+) + 0.0079397 Chloride + 0.0085871 cardiolipin (tetraoctadecanoyl, n-C18:0) + 0.0085871 cardiolipin (14-methyl-hexadecanoyl, anteiso-C17) + 0.0085871 cardiolipin (15-methyl-hexadecanoyl, iso-C17) + 0.0079397 CoA + 0.0079397 Co2+ + 0.026124 CTP + 0.0079397 Cu2+ + 0.056954 L-cysteine + 0.01739 dATP + 0.0094877 dCTP + 0.0094877 dGTP + DNA replication + 0.01739 dTTP + 0.0079397 FAD + 0.0079397 Fe2+ + 0.0079397 Fe3+ + 0.261 L-glutamine + 0.261 L-glutamate + 0.40933 Glycine + 0.0018061 glycerol teichoic acid (n=45), linked, unsubstituted + 0.0018061 glycerol teichoic acid (n=45), linked, D-ala substituted + 0.0018061 glycerol teichoic acid (n=45), linked, glucose substituted + 0.0079397 Reduced glutathione + 0.042403 GTP + 41.257 H+ + 0.081948 L-histidine + 0.0018061 Isoheptadecanoyllipoteichoic acid (n=24), linked, unsubstituted + 0.0018061 Isoheptadecanoyllipoteichoic acid (n=24), linked, N-acetyl-D-glucosamine + 0.0018061 Isoheptadecanoyllipoteichoic acid (n=24), linked, D-alanine substituted + 0.0018061 Isoheptadecanoyllipoteichoic acid (n=24), linked, glucose substituted + 0.27043 L-isoleucine + 0.0079397 potassium + 0.34746 L-leucine + 0.3237 L-lysine + 0.1135 L-methionine + 0.0079397 magnesium + 0.0079397 Mn2+ + 0.0079397 Menaquinone 8 + 0.0079397 NAD+ + 0.0079397 NADP+ + 0.0085871 phosphatidylethanolamine (dioctadecanoyl, n-C18:0) + 0.0085871 Phosphatidylethanolamine (14-methyl-hexadecanoyl, anteiso-C17) + 0.0085871 Phosphatidylethanolamine (15-methyl-hexadecanoyl, iso-C17) + 0.0085871 Phosphatidylglycerol (dioctadecanoyl, n-C18:0) + 0.0085871 Phosphatidylglycerol (14-methyl-hexadecanoyl, anteiso-C17) + 0.0085871 Phosphatidylglycerol (15-methyl-hexadecanoyl, iso-C17) + 0.17619 L-phenylalanine + 0.0079397 Protoheme + 0.16103 L-proline + Protein biosynthesis + 0.0079397 Putrescine + 0.0079397 Pyridoxal 5-phosphate + 0.0079397 Ubiquinone-8 + 0.0079397 Riboflavin + RNA transcription + 0.21675 L-serine + 0.0079397 Siroheme + 0.0079397 sulfate + 0.0079397 Spermidine + 0.0018061 Stearoyllipoteichoic acid (n=24), linked, unsubstituted + 0.0018061 Stearoyllipoteichoic acid (n=24), linked, N-acetyl-D-glucosamine + 0.0018061 Stearoyllipoteichoic acid (n=24), linked, D-alanine substituted + 0.0018061 Stearoyllipoteichoic acid (n=24), linked, glucose substituted + 0.0018061 minor teichoic acid (acetylgalactosamine glucose phosphate, n=30) + 0.001806 teichuronic acid (GlcA + GalNac, 45 repeating unit) + 0.0079397 5,6,7,8-Tetrahydrofolate + 0.0079397 Thiamine diphosphate + 0.18684 L-threonine + 0.054496 L-tryptophan + 0.11104 L-tyrosine + 0.0018061 Undecaprenyl diphosphate + 0.001806 UDP-D-glucuronate + 0.028225 UTP + 0.30772 L-valine + 0.0079397 Zinc -> 0.0072242 Peptidoglycan polymer (n-1 subunits) + 41.257 ADP + 0.0079397 apoprotein + Produced biomass + 0.0079397 Cobinamide + 0.0079397 5,6-Dimethylbenzimidazole + 45.354 H2O + 41.2491 phosphate + 0.1849 Diphosphate  (cytosol)

15. flavin reductase (NAD), EC 1.5.1.36, 1.5.1.41
   H+ + NADH + Riboflavin -> NAD+ + Reduced riboflavin  (cytosol)
   Genes: BC4180

16. hydrogenase (ubiquinone-8: 2 protons), EC 1.12.99.6
   Hydrogen [cytosol] + 2 H+ [cytosol] + Ubiquinone-8 [cytosol] -> 2 H+ [extracellular space] + Ubiquinol-8 [cytosol]
   Genes: (NP_834887.1 or BC4792 or NP_834494.1 or BC5224 or BC1938 or NP_831708.1) and unknown genes

17. NADH dehydrogenase (ubiquinone-8 ), EC 1.6.5.3
   H+ + NADH + Ubiquinone-8 -> NAD+ + Ubiquinol-8  (cytosol)
   Genes: (NP_834597.1 or BC4938 or BC4925 or NP_834610.1 or NP_834729.1 or NP_831030.1 or NP_830581.1 or BC5061 or NP_830588.1 or BC1246) or BC3142

18. NADH dehydrogenase (ubiquinone-8 & 3.5 protons), EC 1.6.5.3
   4.5 H+ [cytosol] + NADH [cytosol] + Ubiquinone-8 [cytosol] -> 3.5 H+ [extracellular space] + NAD+ [cytosol] + Ubiquinol-8 [cytosol]
   Genes: (BC2023 or NP_831032.1 or NP_834749.1) or (BC5301 and BC5291 and BC5294 and BC5295 and BC5299 and BC5292 and BC5298 and unknown gene and BC5297 and unknown gene and BC5293 and BC5300 and unknown gene and BC5296)

19. NADH dehydrogenase (demethylmenaquinone-8 & 2.8 protons), EC 1.6.5.3
   2-Demethylmenaquinone 8 [cytosol] + 3.8 H+ [cytosol] + NADH [cytosol] -> 2-Demethylmenaquinol 8 [cytosol] + 2.8 H+ [extracellular space] + NAD+ [cytosol]
   Genes: BC2023 or NP_831032.1 or NP_834749.1

20. NADH dehydrogenase (demethylmenaquinone-8 & 0 protons), EC 1.6.5.3
   2-Demethylmenaquinone 8 + H+ + NADH -> 2-Demethylmenaquinol 8 + NAD+  (cytosol)
   Genes: (NP_834729.1 or NP_834610.1 or BC1246 or NP_830588.1 or BC5061 or NP_830581.1 or NP_831030.1 or NP_834597.1 or BC4925 or BC4938) or BC3142

21. Nitrate reductase (Ubiquinol-8), EC 1.7.99.4
   2 H+ [cytosol] + Nitrate [cytosol] + Ubiquinol-8 [cytosol] -> H2O [cytosol] + 2 H+ [extracellular space] + Nitrite [cytosol] + Ubiquinone-8 [cytosol]
   Genes: (BC2121 or NP_831887.1) and (NP_831885.1 or BC2119) and (BC2120 or NP_831886.1) and (NP_831884.1 or BC2118)

22. nitrite Reductase (NADH), EC 1.7.1.15
   5 H+ + 3 NADH + Nitrite -> 2 H2O + 3 NAD+ + Ammonium  (cytosol)
   Genes: (BC2136 or NP_831902.1) and (NP_831901.1 or BC2135) and unknown gene

23. Nitrite reductase (NADP), EC 1.7.1.4
   5 H+ + 3 NADPH + Nitrite -> 2 H2O + 3 NADP+ + Ammonium  (cytosol)
   Genes: (NP_831902.1 or BC2136) or (NP_831901.1 or BC2135)

24. sn-glycerol 3-phosphate:quinone oxidoreductase
   Glycerol 3-phosphate + Chinone <-> Dihydroxyacetone phosphate + Hydroquinone  (cytosol)
   Genes: NP_830822.1

25. cytochrome oxidase bd (menaquinol-8: 2 protons), EC 1.10.3.12
   2 H+ [cytosol] + Menaquinol 8 [cytosol] + 0.5 O2 [cytosol] -> H2O [cytosol] + 2 H+ [extracellular space] + Menaquinone 8 [cytosol]
   Genes: (NP_831708.1 or BC1938 or BC5224 or NP_834494.1 or BC4792 or NP_834887.1) or (NP_833698.1 or BC1939 or BC5225 or BC4793 or NP_831709.1 or NP_834888.1 or BC3979 or NP_834495.1) or (NP_834227.1 or BC4518)

26. NADH dehydrogenase (menaquinone-8 & 0 protons), EC 1.6.5.3
   H+ + Menaquinone 8 + NADH -> Menaquinol 8 + NAD+  (cytosol)
   Genes: (NP_831030.1 or NP_830581.1 or NP_830588.1 or BC5061 or BC1246 or NP_834729.1 or NP_834610.1 or BC4925 or BC4938 or NP_834597.1) or BC3142

27. Nitrate reductase (Menaquinol-8), EC 1.7.99.4
   2 H+ [cytosol] + Menaquinol 8 [cytosol] + Nitrate [cytosol] -> H2O [cytosol] + 2 H+ [extracellular space] + Menaquinone 8 [cytosol] + Nitrite [cytosol]
   Genes: (NP_831902.1 or BC2136) or ((BC2121 or NP_831887.1) and (NP_831885.1 or BC2119) and (NP_831886.1 or BC2120) and (BC2118 or NP_831884.1))

28. NADH dehydrogenase (menaquinone-8 & 2 protons), EC 1.6.5.3
   3 H+ [cytosol] + Menaquinone 8 [cytosol] + NADH [cytosol] -> 2 H+ [extracellular space] + Menaquinol 8 [cytosol] + NAD+ [cytosol]
   Genes: BC2023 or NP_831032.1 or NP_834749.1